Reactions with no subsystem in Wolbachia endosymbiont of Drosophila melanogaster (part 1 of 2)
Subsystem of KBase model GCF_000008025.1, a genome-scale metabolic model of Wolbachia endosymbiont of Drosophila melanogaster. It holds 192 reactions and 126 genes.

1. citrate hydroxymutase (rxn00973_c0), EC 4.2.1.3
   Citrate ⇌ Isocitrate  (cytosol)
   Genes: WD_RS00475
   KEGG R01324

2. [Acyl-carrier-protein] acetyltransferase (rxn05457_c0)
   CoA + Myristoyl-ACP ⇌ Myristoyl-CoA + ACP  (cytosol)
   Genes: WD_RS03915

3. myristoyl-glycerol-3-phosphate O-acyltransferase (rxn10203_c0), EC 2.3.1.15
   Glycerol-3-phosphate + Myristoyl-CoA → CoA + 1-tetradecanoyl-sn-glycerol 3-phosphate  (cytosol)
   Genes: WD_RS04730 and WD_RS04460

4. myristoyl-1-acylglycerol-3-phosphate O-acyltransferase (rxn10212_c0), EC 2.3.1.51
   H+ + Myristoyl-CoA + 1-tetradecanoyl-sn-glycerol 3-phosphate → CoA + 1,2-ditetradecanoyl-sn-glycerol 3-phosphate  (cytosol)
   Genes: WD_RS05205

5. stearyl-ACP:[acyl-carrier-protein] transferase (rxn05459_c0), EC 2.3.1.3
   CoA + H+ + Octodecanoyl-ACP ⇌ strcoa + ACP  (cytosol)
   Genes: WD_RS03915

6. stearoyl-1-acylglycerol-3-phosphate O-acyltransferase (rxn10213_c0), EC 2.3.1.51
   H+ + strcoa + 1-octadecanoyl-sn-glycerol 3-phosphate → CoA + 1,2-dioctadecanoyl-sn-glycerol 3-phosphate  (cytosol)
   Genes: WD_RS05205

7. 13-methyl-tetra-decanoyl-ACP:[acyl-carrier-protein] transferase (rxn05453_c0), EC 2.3.1.0
   CoA + 2 H+ + 13-methyl-tetra-decanoyl-ACP ⇌ fa3coa + ACP  (cytosol)
   Genes: WD_RS03915

8. isopentadecanoyl-glycerol-3-phosphate O-acyltransferase (rxn10208_c0), EC 2.3.1.15
   Glycerol-3-phosphate + fa3coa → CoA + 1-isopentadecanoyl-sn-glycerol 3-phosphate  (cytosol)
   Genes: WD_RS04730 and WD_RS04460

9. isopentadecanoyl-1-acylglycerol-3-phosphate O-acyltransferase (rxn10217_c0), EC 2.3.1.51
   fa3coa + 1-isopentadecanoyl-sn-glycerol 3-phosphate → CoA + H+ + 1,2-diisopentadecanoyl-sn-glycerol 3-phosphate  (cytosol)
   Genes: WD_RS05205

10. isopentadecanoyl-Diacylglycerol kinase (rxn10256_c0), EC 2.7.1.107
   ATP + 1,2-Diisopentadecanoyl-sn-glycerol ⇌ ADP + 1,2-diisopentadecanoyl-sn-glycerol 3-phosphate  (cytosol)
   Genes: WD_RS05275

11. isopentadecanoyl-phosphatidate cytidylyltransferase (rxn10223_c0), EC 2.7.7.41
   CTP + 1,2-diisopentadecanoyl-sn-glycerol 3-phosphate ⇌ PPi + H+ + CDP-1,2-diisopentadecanoylglycerol  (cytosol)
   Genes: WD_RS02345

12. isopentadecanoyl-CDPdiacylglycerol:sn-glycerol-3-phosphate 3-phosphatidyltransferase (rxn10262_c0), EC 2.7.8.5
   Glycerol-3-phosphate + CDP-1,2-diisopentadecanoylglycerol ⇌ CMP + Diisopentadecanoylphosphatidylglycerophosphate  (cytosol)
   Genes: WD_RS02165

13. isopentadecanoyl-Phosphatidylglycerophosphate phosphohydrolase (rxn10268_c0), EC 3.1.3.27
   H2O + Diisopentadecanoylphosphatidylglycerophosphate → Phosphate + H+ + Diisopentadecanoylphosphatidylglycerol  (cytosol)
   Genes: WD_RS03310

14. isopentadecanoyl-CDPdiacylglycerol-serine O-phosphatidyltransferase (rxn10229_c0), EC 2.7.8.8
   L-Serine + CDP-1,2-diisopentadecanoylglycerol → CMP + 2 H+ + Diisopentadecanoylphosphatidylserine  (cytosol)
   Genes: WD_RS04745

15. isopentadecanoyl-phosphatidylserine decarboxylase (rxn10235_c0), EC 4.1.1.65
   2 H+ + Diisopentadecanoylphosphatidylserine ⇌ CO2 + Diisopentadecanoylphosphatidylethanolamine  (cytosol)
   Genes: WD_RS04750

16. 2-methylbutanoyl-CoA:[acyl-carrier-protein] transferase (rxn05358_c0), EC 2.3.1.0
   2-Methylbutyryl-CoA + ACP ⇌ CoA + H+ + 2-methylbutyryl-ACP  (cytosol)
   Genes: WD_RS03915

17. 4-methyl-3-oxo-hexanoyl-ACP:malonyl-[acyl-carrier-protein] C-acyltransferase (decarboxylating) (rxn05359_c0), EC 2.3.1.0
   Malonyl-acyl-carrierprotein- + 2-methylbutyryl-ACP → CO2 + ACP + 4-methyl-3-oxo-hexanoyl-ACP  (cytosol)
   Genes: WD_RS05410 and WD_RS04455

18. 2-methylpropionyl-CoA:[acyl-carrier-protein] transferase (rxn05408_c0), EC 2.3.1.0
   Isobutyryl-CoA + ACP ⇌ CoA + H+ + isobutyryl-ACP  (cytosol)
   Genes: WD_RS03915

19. 2-methylpropionyl-ACP:malonyl-[acyl-carrier-protein] C-acyltransferase (decarboxylating) (rxn05409_c0), EC 2.3.1.0
   Malonyl-acyl-carrierprotein- + isobutyryl-ACP → CO2 + ACP + 4-methyl-3-oxo-pentanoyl-ACP  (cytosol)
   Genes: WD_RS05410 and WD_RS04455

20. 14-methyl-hexa-decanoyl-ACP:[acyl-carrier-protein] transferase (rxn05452_c0), EC 2.3.1.0
   CoA + 2 H+ + 14-methyl-hexa-decanoyl-ACP ⇌ fa12coa + ACP  (cytosol)
   Genes: WD_RS03915

21. anteisoheptadecanoyl-1-acylglycerol-3-phosphate O-acyltransferase (rxn10215_c0), EC 2.3.1.51
   fa12coa + 1-anteisoheptadecanoyl-sn-glycerol 3-phosphate → CoA + H+ + 1,2-dianteisoheptadecanoyl-sn-glycerol 3-phosphate  (cytosol)
   Genes: WD_RS05205

22. anteisoheptadecanoyl-Diacylglycerol kinase (rxn10254_c0), EC 2.7.1.107
   ATP + 1,2-Dianteisoheptadecanoyl-sn-glycerol ⇌ ADP + 1,2-dianteisoheptadecanoyl-sn-glycerol 3-phosphate  (cytosol)
   Genes: WD_RS05275

23. anteisoheptadecanoyl-phosphatidate cytidylyltransferase (rxn10221_c0), EC 2.7.7.41
   CTP + 1,2-dianteisoheptadecanoyl-sn-glycerol 3-phosphate ⇌ PPi + H+ + CDP-1,2-dianteisoheptadecanoylglycerol  (cytosol)
   Genes: WD_RS02345

24. anteisoheptadecanoyl-CDPdiacylglycerol-serine O-phosphatidyltransferase (rxn10227_c0), EC 2.7.8.8
   L-Serine + CDP-1,2-dianteisoheptadecanoylglycerol → CMP + 2 H+ + Dianteisoheptadecanoylphosphatidylserine  (cytosol)
   Genes: WD_RS04745

25. anteisoheptadecanoyl-phosphatidylserine decarboxylase (rxn10233_c0), EC 4.1.1.65
   2 H+ + Dianteisoheptadecanoylphosphatidylserine ⇌ CO2 + Dianteisoheptadecanoylphosphatidylethanolamine  (cytosol)
   Genes: WD_RS04750

26. GramNegativeBiomass auto biomass (bio1_biomass)
   35.5403 H2O + 40.1102 ATP + 0.00309647 NAD + 0.00309647 NADP + 0.00309647 CoA + 0.00309647 FAD + 0.00309647 Pyridoxal phosphate + 0.00309647 S-Adenosyl-L-methionine + 0.219088 L-Glutamate + 0.00309647 Heme + 0.00309647 Mn2+ + 0.50987 Glycine + 0.00309647 Zn2+ + 0.427934 L-Alanine + 0.135407 GTP + 0.285438 L-Lysine + 0.200831 L-Aspartate + 0.00309647 GSH + 0.00309647 Sulfate + 0.246697 L-Arginine + 0.0841036 CTP + 0.219088 L-Glutamine + 0.179456 L-Serine + 0.00309647 TPP + 0.00309647 Cu2+ + 0.127801 L-Methionine + 0.0908319 UTP + 0.00309647 Ca2+ + 0.0472019 L-Tryptophan + 0.154519 L-Phenylalanine + 0.120677 L-Tyrosine + 0.0761465 L-Cysteine + 0.00309647 Tetrahydrofolate + 0.00309647 Cl- + 0.375389 L-Leucine + 0.020766 dATP + 0.00309647 Putrescine + 0.0792636 L-Histidine + 0.184355 L-Proline + 0.200831 L-Asparagine + 0.00309647 Co2+ + 0.352233 L-Valine + 0.211073 L-Threonine + 0.00309647 Calomide + 0.00309647 10-Formyltetrahydrofolate + 0.00309647 K+ + 0.00309647 Riboflavin + 0.0112803 dGTP + 0.00309647 Mg + 0.00309647 Spermidine + 0.241799 L-Isoleucine + 0.00309647 5-Methyltetrahydrofolate + 0.0112803 dCTP + 0.020766 TTP + 0.00309647 Siroheme + 0.0250106 Bactoprenyl diphosphate + 0.00309647 Fe2+ + 0.00309647 fe3 + 0.00309647 ACP + 0.00309647 2-Demethylmenaquinone 8 + 0.0250106 core oligosaccharide lipid A + 0.00309647 Menaquinone 8 + 0.010648 phosphatidylethanolamine dioctadecanoyl + 0.010648 Phosphatidylglycerol dioctadecanoyl + 0.00309647 Ubiquinone-8 + 0.0250106 Peptidoglycan polymer (n subunits) + 0.010648 Diisoheptadecanoylphosphatidylethanolamine + 0.010648 Dianteisoheptadecanoylphosphatidylethanolamine + 0.010648 Diisoheptadecanoylphosphatidylglycerol + 0.010648 Dianteisoheptadecanoylphosphatidylglycerol + 0.010648 Stearoylcardiolipin (B. subtilis) + 0.010648 Isoheptadecanoylcardiolipin (B. subtilis) + 0.010648 Anteisoheptadecanoylcardiolipin (B. subtilis) + Protein biosynthesis + DNA replication + RNA transcription → 40 ADP + 39.9969 Phosphate + 0.484611 PPi + 40 H+ + 0.00309647 Dimethylbenzimidazole + 0.00309647 Cobinamide + Biomass + 0.00309647 apo-ACP + 0.0250106 Peptidoglycan polymer (n-1 subunits)  (cytosol)

27. Peptidoglycan subunit synthesis (rxn10199_c0)
   Undecaprenyl-diphospho-N-acetylmuramoyl--N-acetylglucosamine-L-ala-D-glu-meso-2-6-diaminopimeloyl-D-ala-D-ala + Peptidoglycan polymer (n-1 subunits) ⇌ Bactoprenyl diphosphate + Peptidoglycan polymer (n subunits)  (cytosol)
   Genes: WD_RS06080

28. anteisoheptadecanoyl-CDPdiacylglycerol:sn-glycerol-3-phosphate 3-phosphatidyltransferase (rxn10260_c0), EC 2.7.8.5
   Glycerol-3-phosphate + CDP-1,2-dianteisoheptadecanoylglycerol ⇌ CMP + Dianteisoheptadecanoylphosphatidylglycerophosphate  (cytosol)
   Genes: WD_RS02165

29. anteisoheptadecanoyl-Phosphatidylglycerophosphate phosphohydrolase (rxn10266_c0), EC 3.1.3.27
   H2O + Dianteisoheptadecanoylphosphatidylglycerophosphate → Phosphate + H+ + Dianteisoheptadecanoylphosphatidylglycerol  (cytosol)
   Genes: WD_RS03310

30. anteisoheptadecanoyl-cardiolipin synthase (rxn10338_c0)
   2 Dianteisoheptadecanoylphosphatidylglycerol → Glycerol + Anteisoheptadecanoylcardiolipin (B. subtilis)  (cytosol)

31. anteisoheptadecanoyl-glycerol-3-phosphate O-acyltransferase (rxn10206_c0), EC 2.3.1.15
   Glycerol-3-phosphate + fa12coa → CoA + 1-anteisoheptadecanoyl-sn-glycerol 3-phosphate  (cytosol)
   Genes: WD_RS04460 and WD_RS04730

32. 12-methyl-tetra-decanoyl-ACP:[acyl-carrier-protein] transferase (rxn05451_c0), EC 2.3.1.0
   CoA + 2 H+ + 12-methyl-tetra-decanoyl-ACP ⇌ fa4coa + ACP  (cytosol)
   Genes: WD_RS03915

33. anteisopentadecanoyl-glycerol-3-phosphate O-acyltransferase (rxn10209_c0), EC 2.3.1.15
   Glycerol-3-phosphate + fa4coa → CoA + 1-anteisopentadecanoyl-sn-glycerol 3-phosphate  (cytosol)
   Genes: WD_RS04460 and WD_RS04730

34. anteisopentadecanoyl-1-acylglycerol-3-phosphate O-acyltransferase (rxn10218_c0), EC 2.3.1.51
   fa4coa + 1-anteisopentadecanoyl-sn-glycerol 3-phosphate → CoA + H+ + 1,2-dianteisopentadecanoyl-sn-glycerol 3-phosphate  (cytosol)
   Genes: WD_RS05205

35. anteisopentadecanoyl-phosphatidate cytidylyltransferase (rxn10224_c0), EC 2.7.7.41
   CTP + 1,2-dianteisopentadecanoyl-sn-glycerol 3-phosphate ⇌ PPi + H+ + CDP-1,2-dianteisopentadecanoylglycerol  (cytosol)
   Genes: WD_RS02345

36. anteisopentadecanoyl-CDPdiacylglycerol-serine O-phosphatidyltransferase (rxn10230_c0), EC 2.7.8.8
   L-Serine + CDP-1,2-dianteisopentadecanoylglycerol → CMP + 2 H+ + Dianteisopentadecanoylphosphatidylserine  (cytosol)
   Genes: WD_RS04745

37. anteisopentadecanoyl-phosphatidylserine decarboxylase (rxn10236_c0), EC 4.1.1.65
   2 H+ + Dianteisopentadecanoylphosphatidylserine ⇌ CO2 + Dianteisopentadecanoylphosphatidylethanolamine  (cytosol)
   Genes: WD_RS04750

38. anteisopentadecanoyl-CDPdiacylglycerol:sn-glycerol-3-phosphate 3-phosphatidyltransferase (rxn10263_c0), EC 2.7.8.5
   Glycerol-3-phosphate + CDP-1,2-dianteisopentadecanoylglycerol ⇌ CMP + Dianteisopentadecanoylphosphatidylglycerophosphate  (cytosol)
   Genes: WD_RS02165

39. anteisopentadecanoyl-Phosphatidylglycerophosphate phosphohydrolase (rxn10269_c0), EC 3.1.3.27
   H2O + Dianteisopentadecanoylphosphatidylglycerophosphate → Phosphate + H+ + Dianteisopentadecanoylphosphatidylglycerol  (cytosol)
   Genes: WD_RS03310

40. anteisopentadecanoyl-Diacylglycerol kinase (rxn10257_c0), EC 2.7.1.107
   ATP + 1,2-Dianteisopentadecanoyl-sn-glycerol ⇌ ADP + 1,2-dianteisopentadecanoyl-sn-glycerol 3-phosphate  (cytosol)
   Genes: WD_RS05275

41. 12-methyl-tridecanoyl-ACP:[acyl-carrier-protein] transferase (rxn05455_c0), EC 2.3.1.0
   CoA + 2 H+ + 12-methyl-tridecanoyl-ACP ⇌ fa1coa + ACP  (cytosol)
   Genes: WD_RS03915

42. isotetradecanoyl-1-acylglycerol-3-phosphate O-acyltransferase (rxn10216_c0), EC 2.3.1.51
   fa1coa + 1-isotetradecanoyl-sn-glycerol 3-phosphate → CoA + H+ + 1,2-diisotetradecanoyl-sn-glycerol 3-phosphate  (cytosol)
   Genes: WD_RS05205

43. isotetradecanoyl-phosphatidate cytidylyltransferase (rxn10222_c0), EC 2.7.7.41
   CTP + 1,2-diisotetradecanoyl-sn-glycerol 3-phosphate ⇌ PPi + H+ + CDP-1,2-diisotetradecanoylglycerol  (cytosol)
   Genes: WD_RS02345

44. isotetradecanoyl-CDPdiacylglycerol-serine O-phosphatidyltransferase (rxn10228_c0), EC 2.7.8.8
   L-Serine + CDP-1,2-diisotetradecanoylglycerol → CMP + 2 H+ + Diisotetradecanoylphosphatidylserine  (cytosol)
   Genes: WD_RS04745

45. isotetradecanoyl-phosphatidylserine decarboxylase (rxn10234_c0), EC 4.1.1.65
   2 H+ + Diisotetradecanoylphosphatidylserine ⇌ CO2 + Diisotetradecanoylphosphatidylethanolamine  (cytosol)
   Genes: WD_RS04750

46. isotetradecanoyl-CDPdiacylglycerol:sn-glycerol-3-phosphate 3-phosphatidyltransferase (rxn10261_c0), EC 2.7.8.5
   Glycerol-3-phosphate + CDP-1,2-diisotetradecanoylglycerol ⇌ CMP + Diisotetradecanoylphosphatidylglycerophosphate  (cytosol)
   Genes: WD_RS02165

47. isotetradecanoyl-Phosphatidylglycerophosphate phosphohydrolase (rxn10267_c0), EC 3.1.3.27
   H2O + Diisotetradecanoylphosphatidylglycerophosphate → Phosphate + H+ + Diisotetradecanoylphosphatidylglycerol  (cytosol)
   Genes: WD_RS03310

48. isotetradecanoyl-Diacylglycerol kinase (rxn10255_c0), EC 2.7.1.107
   ATP + 1,2-Diisotetradecanoyl-sn-glycerol ⇌ ADP + 1,2-diisotetradecanoyl-sn-glycerol 3-phosphate  (cytosol)
   Genes: WD_RS05275

49. isotetradecanoyl-glycerol-3-phosphate O-acyltransferase (rxn10207_c0), EC 2.3.1.15
   Glycerol-3-phosphate + fa1coa → CoA + 1-isotetradecanoyl-sn-glycerol 3-phosphate  (cytosol)
   Genes: WD_RS04730 and WD_RS04460

50. 15-methyl-hexa-decanoyl-ACP:[acyl-carrier-protein] transferase (rxn05454_c0), EC 2.3.1.0
   CoA + 2 H+ + 15-methyl-hexa-decanoyl-ACP ⇌ fa11coa + ACP  (cytosol)
   Genes: WD_RS03915

51. isoheptadecanoyl-glycerol-3-phosphate O-acyltransferase (rxn10205_c0), EC 2.3.1.15
   Glycerol-3-phosphate + fa11coa → CoA + 1-isoheptadecanoyl-sn-glycerol 3-phosphate  (cytosol)
   Genes: WD_RS04460 and WD_RS04730

52. isoheptadecanoyl-1-acylglycerol-3-phosphate O-acyltransferase (rxn10214_c0), EC 2.3.1.51
   fa11coa + 1-isoheptadecanoyl-sn-glycerol 3-phosphate → CoA + H+ + 1,2-diisoheptadecanoyl-sn-glycerol 3-phosphate  (cytosol)
   Genes: WD_RS05205

53. isoheptadecanoyl-Diacylglycerol kinase (rxn10253_c0), EC 2.7.1.107
   ATP + 1,2-Diisoheptadecanoyl-sn-glycerol ⇌ ADP + 1,2-diisoheptadecanoyl-sn-glycerol 3-phosphate  (cytosol)
   Genes: WD_RS05275

54. isoheptadecanoyl-phosphatidate cytidylyltransferase (rxn10220_c0), EC 2.7.7.41
   CTP + 1,2-diisoheptadecanoyl-sn-glycerol 3-phosphate ⇌ PPi + H+ + CDP-1,2-diisoheptadecanoylglycerol  (cytosol)
   Genes: WD_RS02345

55. isoheptadecanoyl-CDPdiacylglycerol-serine O-phosphatidyltransferase (rxn10226_c0), EC 2.7.8.8
   L-Serine + CDP-1,2-diisoheptadecanoylglycerol → CMP + 2 H+ + Diisoheptadecanoylphosphatidylserine  (cytosol)
   Genes: WD_RS04745

56. isoheptadecanoyl-phosphatidylserine decarboxylase (rxn10232_c0), EC 4.1.1.65
   2 H+ + Diisoheptadecanoylphosphatidylserine ⇌ CO2 + Diisoheptadecanoylphosphatidylethanolamine  (cytosol)
   Genes: WD_RS04750

57. isoheptadecanoyl-CDPdiacylglycerol:sn-glycerol-3-phosphate 3-phosphatidyltransferase (rxn10259_c0), EC 2.7.8.5
   Glycerol-3-phosphate + CDP-1,2-diisoheptadecanoylglycerol ⇌ CMP + Diisoheptadecanoylphosphatidylglycerophosphate  (cytosol)
   Genes: WD_RS02165

58. isoheptadecanoyl-Phosphatidylglycerophosphate phosphohydrolase (rxn10265_c0), EC 3.1.3.27
   H2O + Diisoheptadecanoylphosphatidylglycerophosphate → Phosphate + H+ + Diisoheptadecanoylphosphatidylglycerol  (cytosol)
   Genes: WD_RS03310

59. isoheptadecanoyl-cardiolipin synthase (rxn10337_c0)
   2 Diisoheptadecanoylphosphatidylglycerol → Glycerol + Isoheptadecanoylcardiolipin (B. subtilis)  (cytosol)

60. 14-methyl-pentadecanoyl-ACP:[acyl-carrier-protein] transferase (rxn05456_c0), EC 2.3.1.0
   CoA + 2 H+ + 14-methyl-pentadecanoyl-ACP ⇌ fa6coa + ACP  (cytosol)
   Genes: WD_RS03915

61. isohexadecanoyl-1-acylglycerol-3-phosphate O-acyltransferase (rxn10219_c0), EC 2.3.1.51
   fa6coa + 1-isohexadecanoyl-sn-glycerol 3-phosphate → CoA + H+ + 1,2-diisohexadecanoyl-sn-glycerol 3-phosphate  (cytosol)
   Genes: WD_RS05205

62. isohexadecanoyl-phosphatidate cytidylyltransferase (rxn10225_c0), EC 2.7.7.41
   CTP + 1,2-diisohexadecanoyl-sn-glycerol 3-phosphate ⇌ PPi + H+ + CDP-1,2-diisohexadecanoylglycerol  (cytosol)
   Genes: WD_RS02345

63. isohexadecanoyl-CDPdiacylglycerol-serine O-phosphatidyltransferase (rxn10231_c0), EC 2.7.8.8
   L-Serine + CDP-1,2-diisohexadecanoylglycerol → CMP + 2 H+ + Diisohexadecanoylphosphatidylserine  (cytosol)
   Genes: WD_RS04745

64. isohexadecanoyl-phosphatidylserine decarboxylase (rxn10237_c0), EC 4.1.1.65
   2 H+ + Diisohexadecanoylphosphatidylserine ⇌ CO2 + Diisohexadecanoylphosphatidylethanolamine  (cytosol)
   Genes: WD_RS04750

65. isohexadecanoyl-CDPdiacylglycerol:sn-glycerol-3-phosphate 3-phosphatidyltransferase (rxn10264_c0), EC 2.7.8.5
   Glycerol-3-phosphate + CDP-1,2-diisohexadecanoylglycerol ⇌ CMP + Diisohexadecanoylphosphatidylglycerophosphate  (cytosol)
   Genes: WD_RS02165

66. isohexadecanoyl-Phosphatidylglycerophosphate phosphohydrolase (rxn10270_c0), EC 3.1.3.27
   H2O + Diisohexadecanoylphosphatidylglycerophosphate → Phosphate + H+ + Diisohexadecanoylphosphatidylglycerol  (cytosol)
   Genes: WD_RS03310

67. isohexadecanoyl-Diacylglycerol kinase (rxn10258_c0), EC 2.7.1.107
   ATP + 1,2-Diisohexadecanoyl-sn-glycerol ⇌ ADP + 1,2-diisohexadecanoyl-sn-glycerol 3-phosphate  (cytosol)
   Genes: WD_RS05275

68. isohexadecanoyl-glycerol-3-phosphate O-acyltransferase (rxn10210_c0), EC 2.3.1.15
   Glycerol-3-phosphate + fa6coa → CoA + 1-isohexadecanoyl-sn-glycerol 3-phosphate  (cytosol)
   Genes: WD_RS04460 and WD_RS04730

69. 3-methylbutanoyl-CoA:[acyl-carrier-protein] transferase (rxn05383_c0), EC 2.3.1.0
   Isovaleryl-CoA + ACP ⇌ CoA + H+ + isovaleryl-ACP  (cytosol)
   Genes: WD_RS03915

70. 3-methylbutanoyl-ACP:malonyl-[acyl-carrier-protein] C-acyltransferase (decarboxylating) (rxn05384_c0), EC 2.3.1.0
   Malonyl-acyl-carrierprotein- + isovaleryl-ACP → CO2 + ACP + 5-methyl-3-oxo-hexanoyl-ACP  (cytosol)
   Genes: WD_RS05410 and WD_RS04455

71. 5-methyl-3-oxo-hexanoyl-ACP:NADP+ oxidoreductase (rxn05385_c0), EC 1.1.1.0
   NADPH + H+ + 5-methyl-3-oxo-hexanoyl-ACP ⇌ NADP + 5-methyl-3-hydroxy-hexanoyl-ACP  (cytosol)
   Genes: WD_RS02930

72. 5-methyl-3-hydroxy-hexanoyl-ACP hydro-lyase (rxn05386_c0), EC 4.2.1.0
   5-methyl-3-hydroxy-hexanoyl-ACP → H2O + 5-methyl-trans-hex-2-enoyl-ACP  (cytosol)

73. 5-methyl-trans-hex-2-enoyl-ACP:NAD+ oxidoreductase (A-specific) (rxn05439_c0), EC 1.3.1.0
   NADH + H+ + 5-methyl-trans-hex-2-enoyl-ACP → NAD + 5-methyl-hexanoyl-ACP  (cytosol)
   Genes: WD_RS00385

74. 5-methyl-hexanoyl-ACP:malonyl-[acyl-carrier-protein] C-acyltransferase (decarboxylating) (rxn05388_c0), EC 2.3.1.0
   Malonyl-acyl-carrierprotein- + 5-methyl-hexanoyl-ACP → CO2 + ACP + 7-methyl-3-oxo-octanoyl-ACP  (cytosol)
   Genes: WD_RS05410 and WD_RS04455

75. 7-methyl-3-oxo-octanoyl-ACP:NADP+ oxidoreductase (rxn05389_c0), EC 1.1.1.0
   NADPH + H+ + 7-methyl-3-oxo-octanoyl-ACP ⇌ NADP + 7-methyl-3-hydroxy-octanoyl-ACP  (cytosol)
   Genes: WD_RS02930

76. 7-methyl-3-hydroxy-octanoyl-ACP hydro-lyase (rxn05390_c0), EC 4.2.1.0
   7-methyl-3-hydroxy-octanoyl-ACP → H2O + 7-methyl-trans-oct-2-enoyl-ACP  (cytosol)

77. 7-methyl-trans-oct-2-enoyl-ACP:NAD+ oxidoreductase (A-specific) (rxn05440_c0), EC 1.3.1.0
   NADH + H+ + 7-methyl-trans-oct-2-enoyl-ACP → NAD + 7-methyl-octanoyl-ACP  (cytosol)
   Genes: WD_RS00385

78. 7-methyl-octanoyl-ACP:malonyl-[acyl-carrier-protein] C-acyltransferase (decarboxylating) (rxn05392_c0), EC 2.3.1.0
   Malonyl-acyl-carrierprotein- + 7-methyl-octanoyl-ACP → CO2 + ACP + 9-methyl-3-oxo-decanoyl-ACP  (cytosol)
   Genes: WD_RS05410 and WD_RS04455

79. 9-methyl-3-oxo-decanoyl-ACP:NADP+ oxidoreductase (rxn05393_c0), EC 1.1.1.0
   NADPH + H+ + 9-methyl-3-oxo-decanoyl-ACP ⇌ NADP + 9-methyl-3-hydroxy-decanoyl-ACP  (cytosol)
   Genes: WD_RS02930

80. 9-methyl-3-hydroxy-decanoyl-ACP hydro-lyase (rxn05394_c0), EC 4.2.1.0
   9-methyl-3-hydroxy-decanoyl-ACP → H2O + 9-methyl-trans-dec-2-enoyl-ACP  (cytosol)

81. 9-methyl-trans-dec-2-enoyl-ACP:NAD+ oxidoreductase (A-specific) (rxn05441_c0), EC 1.3.1.0
   NADH + H+ + 9-methyl-trans-dec-2-enoyl-ACP → NAD + 9-methyl-decanoyl-ACP  (cytosol)
   Genes: WD_RS00385

82. 9-methyl-decanoyl-ACP:malonyl-[acyl-carrier-protein] C-acyltransferase (decarboxylating) (rxn05396_c0), EC 2.3.1.0
   Malonyl-acyl-carrierprotein- + 9-methyl-decanoyl-ACP → CO2 + ACP + 11-methyl-3-oxo-dodecanoyl-ACP  (cytosol)
   Genes: WD_RS05410 and WD_RS04455

83. 11-methyl-3-oxo-dodecanoyl-ACP:NADP+ oxidoreductase (rxn05397_c0), EC 1.1.1.0
   NADPH + H+ + 11-methyl-3-oxo-dodecanoyl-ACP ⇌ NADP + 11-methyl-3-hydroxy-dodecanoyl-ACP  (cytosol)
   Genes: WD_RS02930

84. 11-methyl-3-hydroxy-dodecanoyl-ACP hydro-lyase (rxn05398_c0), EC 4.2.1.0
   11-methyl-3-hydroxy-dodecanoyl-ACP → H2O + 11-methyl-trans-dodec-2-enoyl-ACP  (cytosol)

85. 11-methyl-trans-dodec-2-enoyl-ACP:NAD+ oxidoreductase (A-specific) (rxn05442_c0), EC 1.3.1.0
   NADH + H+ + 11-methyl-trans-dodec-2-enoyl-ACP → NAD + 11-methyl-dodecanoyl-ACP  (cytosol)
   Genes: WD_RS00385

86. 11-methyl-dodecanoyl-ACP:malonyl-[acyl-carrier-protein] C-acyltransferase (decarboxylating) (rxn05400_c0), EC 2.3.1.0
   Malonyl-acyl-carrierprotein- + 11-methyl-dodecanoyl-ACP → CO2 + ACP + 13-methyl-3-oxo-tetra-decanoyl-ACP  (cytosol)
   Genes: WD_RS05410 and WD_RS04455